AGORA2 Sarcina nov ERR1203922: Glutathione metabolism
Organism: Sarcina nov ERR1203922
3 reactions and 8 genes.

reaction | equation | compartment | EC | gene rule | PMID
Alanyl Aminopeptidase (Cys-Gly) | L-cysteinylglycine + H2O -> L-cysteine + Glycine | cytosol | 3.4.11.1, 3.4.11.2, 3.4.11.23, 3.4.13.-, 3.4.13.18 | (ERR1203922.contigs.RAST.CDS.3110 or ERR1203922.contigs.RAST.CDS.1070) or ERR1203922.contigs.RAST.CDS.762 or ERR1203922.contigs.RAST.CDS.766 or (ERR1203922.contigs.RAST.CDS.2348 or ERR1203922.contigs.RAST.CDS.482) or ERR1203922.contigs.RAST.CDS.1043 | -
Gamma-Glutamylcysteine Synthetase | ATP + L-cysteine + L-glutamate -> ADP + gamma-L-Glutamyl-L-cysteine + H+ + phosphate | cytosol | 6.3.2.2 | ERR1203922.contigs.RAST.CDS.2919 | -
Glutathione Synthetase | ATP + gamma-L-Glutamyl-L-cysteine + Glycine -> ADP + Reduced glutathione + H+ + phosphate | cytosol | 6.3.2.3 | ERR1203922.contigs.RAST.CDS.2919 | -

Genes: ERR1203922.contigs.RAST.CDS.3110, ERR1203922.contigs.RAST.CDS.1070, ERR1203922.contigs.RAST.CDS.762, ERR1203922.contigs.RAST.CDS.766, ERR1203922.contigs.RAST.CDS.2348, ERR1203922.contigs.RAST.CDS.482, ERR1203922.contigs.RAST.CDS.1043, ERR1203922.contigs.RAST.CDS.2919